Alanine and aspartate metabolism in Klebsiella pneumoniae subsp pneumoniae Ecl8
Subsystem of AGORA2 Klebsiella pneumoniae subsp pneumoniae Ecl8, a genome-scale metabolic model of Klebsiella pneumoniae subsp pneumoniae Ecl8, version 2.01. It holds 14 reactions and 31 genes.
Reactions are grouped by the subsystem they have in other AGORA2 strains.

1. Alanine glyoxylate aminotransferase (irreversible) (AGTi), EC 2.6.1.44
   L-alanine + glyoxylate → Glycine + Pyruvate  (cytoplasm)
   Genes: BN373_RS13070 and BN373_RS13070

2. Alanine Racemase (ALAR), EC 5.1.1.1
   L-alanine ⇌ D-alanine  (cytoplasm)
   Genes: 1226680.3.51.peg or 1226680.3.2945.peg

3. D-alanine--D-alanine ligase (EC 6.3.2.4) (ALAALA)
   2 D-alanine + ATP → ADP + D-Alanyl-D-alanine + H+ + phosphate  (cytoplasm)

4. D-Amino acid dehydrogenase (DAAD), EC 1.4.99.1
   D-alanine + FAD + H2O → FADH2 + Ammonium + Pyruvate  (cytoplasm)
   Genes: BN373_RS11045 or WP_004899088.1 or BN373_RS10400

5. N-Acetyl-L-Aspartate Amidohydrolase (NACASPAH), EC 3.5.1.15
   N-acetyl-L-aspartate(2-) + H2O → Acetate + L-aspartate  (cytoplasm)
   Genes: BN373_RS15530 or WP_002898927.1

6. Argininosuccinate Synthase (ARGSS), EC 6.3.4.5
   L-aspartate + ATP + L-citrulline → AMP + N(omega)-(L-Arginino)succinate + H+ + Diphosphate  (cytoplasm)
   Genes: 1226680.3.4312_23.peg

7. Argininosuccinate Lyase (ARGSL), EC 4.3.2.1
   N(omega)-(L-Arginino)succinate ⇌ L-arginine + Fumarate  (cytoplasm)
   Genes: 1226680.3.1780_25.peg or 1226680.3.4980_26.peg

8. Asparagine Synthase (Glutamine-Hydrolysing) (ASNS1), EC 6.3.5.4
   L-aspartate + ATP + L-glutamine + H2O → AMP + L-asparagine + L-glutamate + H+ + Diphosphate  (cytoplasm)
   Genes: 1226680.3.1291_11.peg

9. L Aspartate ammonia ligase ADP forming (ASPNH4L)
   L-aspartate + ATP + Ammonium ⇌ ADP + L-asparagine + H+ + phosphate  (cytoplasm)
   Genes: BN373_RS04660

10. L-Asparagine:hydroxylamine gamma-aspartyltransferase (HAGAT)
   L-asparagine + H+ + Hydroxylamine ⇌ L-Aspartylhydroxamate + Ammonium  (cytoplasm)
   Genes: WP_002894943.1 or WP_004223389.1

11. L-Asparagine Amidohydrolase / Cyanoamino Acid Metabolism / Nitrogen Metabolism Ec:3.5.1.1 Ec:3.5.1.38 (r0127)
   L-asparagine + H2O → L-aspartate + Ammonium  (cytoplasm)
   Genes: 1226680.3.1813_15.peg or 1226680.3.1853_16.peg

12. asparagine synthetase (ASNS2), EC 6.3.1.1
   L-aspartate + ATP + Ammonium → AMP + L-asparagine + H+ + Diphosphate  (cytoplasm)
   Genes: 1226680.3.4880.peg

13. L-aspartase (ASPT), EC 4.3.1.1
   L-aspartate → Fumarate + Ammonium  (cytoplasm)
   Genes: BN373_RS23750 or WP_002885424.1

14. Aspartate Transaminase (ASPTA), EC 2.6.1.1
   2-Oxoglutarate + L-aspartate ⇌ L-glutamate + Oxaloacetate  (cytoplasm)
   Genes: 1226680.3.1166.peg or 1226680.3.1167.peg or 1226680.3.1591.peg or 1226680.3.2017.peg or 1226680.3.2551.peg or 1226680.3.3696.peg or 1226680.3.392.peg or 1226680.3.5234.peg or 1226680.3.779.peg or 1226680.3.932.peg or 1226680.3.950.peg